Biosynthesis of secondary metabolites - Achromobacter sp. AONIH1 (part 3 of 3)
KEGG pathway achr01110
Organism: Achromobacter sp. AONIH1 (Prokaryotes > Bacteria > Betaproteobacteria > Achromobacter)
Projected from a reference pathway through KEGG orthologs, so not all of it need apply to this organism.

[Further reactions]
Phosphatidylserine <=> Phosphatidylethanolamine. Phosphatidylserine <=> Phosphatidylethanolamine + CO2 (R02055, EC 4.1.1.65). Catalysed by phosphatidylserine decarboxylase: psd (C2U31_19035).
Phosphatidate <=> CDP-diacylglycerol. CTP + Phosphatidate <=> Diphosphate + CDP-diacylglycerol (R01799, EC 2.7.7.41). Catalysed by phosphatidate cytidylyltransferase: C2U31_18315.
Phosphatidate <=> 1-Acyl-sn-glycerol 3-phosphate. Phosphatidate + CoA <=> 1-Acyl-sn-glycerol 3-phosphate + Acyl-CoA (R02241, EC 2.3.1.51). Catalysed by 1-acyl-sn-glycerol-3-phosphate acyltransferase: C2U31_07785, C2U31_09095.
Phosphatidylcholine <=> 1,2-Diacyl-sn-glycerol. Phosphatidylcholine + H2O <=> 1,2-Diacyl-sn-glycerol + Choline phosphate (R01312, EC 3.1.4.3). Catalysed by phospholipase C: C2U31_12600, C2U31_15710, C2U31_17745.
1,2-Diacyl-sn-glycerol <=> Phosphatidate. ATP + 1,2-Diacyl-sn-glycerol <=> ADP + Phosphatidate (R02240, EC 2.7.1.107). Catalysed by diacylglycerol kinase (ATP): C2U31_30290.
Phosphatidylethanolamine <=> 1,2-Diacyl-sn-glycerol. Phosphatidylethanolamine + H2O <=> 1,2-Diacyl-sn-glycerol + Ethanolamine phosphate (R02052, EC 3.1.4.3). Catalysed by phospholipase C: C2U31_12600, C2U31_15710, C2U31_17745.
ADP <=> ATP. ATP + NDP <=> ADP + Nucleoside triphosphate (R00331, EC 2.7.4.6). Catalysed by nucleoside-diphosphate kinase: C2U31_25410.
L-Ornithine <=> L-Glutamate 5-semialdehyde. L-Ornithine + 2-Oxoglutarate <=> L-Glutamate 5-semialdehyde + L-Glutamate (R00667, EC 2.6.1.13). Catalysed by ornithine--oxo-acid transaminase: rocD (C2U31_27140).
L-Glutamate 5-semialdehyde <=> L-Glutamyl 5-phosphate. L-Glutamate 5-semialdehyde + Orthophosphate + NADP+ <=> L-Glutamyl 5-phosphate + NADPH + H+ (R03313, EC 1.2.1.41). Catalysed by glutamate-5-semialdehyde dehydrogenase: C2U31_15945.
N-Acetyl-L-glutamate 5-semialdehyde <=> N-Acetyl-L-glutamate 5-phosphate. N-Acetyl-L-glutamate 5-semialdehyde + Orthophosphate + NADP+ <=> N-Acetyl-L-glutamate 5-phosphate + NADPH + H+ (R03443, EC 1.2.1.38). Catalysed by N-acetyl-gamma-glutamyl-phosphate reductase: C2U31_08075, argC (C2U31_19730).
S-Adenosylmethioninamine + Putrescine <=> Spermidine. S-Adenosylmethioninamine + Putrescine <=> 5'-Methylthioadenosine + Spermidine (R01920, EC 2.5.1.16). Catalysed by spermidine synthase: C2U31_06260, C2U31_16135.
L-Ornithine <=> L-Proline. L-Ornithine <=> L-Proline + Ammonia (R00671, EC 4.3.1.12). Catalysed by ornithine cyclodeaminase: C2U31_27590.
sn-Glycerol 3-phosphate <=> Glycerone phosphate. sn-Glycerol 3-phosphate + NAD+ <=> Glycerone phosphate + NADH + H+ (R00842, EC 1.1.1.94). Catalysed by glycerol-3-phosphate dehydrogenase (NAD(P)+): C2U31_02705.
sn-Glycerol 3-phosphate <=> Glycerone phosphate. sn-Glycerol 3-phosphate + NADP+ <=> Glycerone phosphate + NADPH + H+ (R00844, EC 1.1.1.94). Catalysed by glycerol-3-phosphate dehydrogenase (NAD(P)+): C2U31_02705.
sn-Glycerol 3-phosphate <=> Glycerone phosphate. sn-Glycerol 3-phosphate + FAD <=> Glycerone phosphate + FADH2 (R00848, EC 1.1.5.3). Catalysed by glycerol-3-phosphate dehydrogenase: C2U31_21500.
sn-Glycerol 3-phosphate <=> 1-Acyl-sn-glycerol 3-phosphate. Acyl phosphate + sn-Glycerol 3-phosphate <=> 1-Acyl-sn-glycerol 3-phosphate + Orthophosphate (R12241, EC 2.3.1.275). Catalysed by acyl phosphate:glycerol-3-phosphate acyltransferase: C2U31_21255.
D-Ribulose 5-phosphate <=> D-Xylulose 5-phosphate (R01529, EC 5.1.3.1). Catalysed by ribulose-phosphate 3-epimerase: C2U31_06755.
2-Polyprenyl-6-methoxyphenol <=> 2-Polyprenyl-6-methoxy-1,4-benzoquinone. 2-Polyprenyl-6-methoxyphenol + Oxygen <=> 2-Polyprenyl-6-methoxy-1,4-benzoquinone + H2O (R08773, EC 1.14.13.-). Catalysed by 2-octaprenyl-6-methoxyphenol hydroxylase: C2U31_09790.
2-Polyprenyl-6-methoxy-1,4-benzoquinone <=> 2-Polyprenyl-3-methyl-6-methoxy-1,4-benzoquinone. 2-Polyprenyl-6-methoxy-1,4-benzoquinone + S-Adenosyl-L-methionine <=> 2-Polyprenyl-3-methyl-6-methoxy-1,4-benzoquinone + S-Adenosyl-L-homocysteine (R08774). Catalysed by demethylmenaquinone methyltransferase / 2-methoxy-6-polyprenyl-1,4-benzoquinol methylase: C2U31_07265.
2-Polyprenyl-3-methyl-6-methoxy-1,4-benzoquinone <=> 2-Polyprenyl-3-methyl-5-hydroxy-6-methoxy-1,4-benzoquinone. 2-Polyprenyl-3-methyl-6-methoxy-1,4-benzoquinone + Reduced acceptor + Oxygen <=> 2-Polyprenyl-3-methyl-5-hydroxy-6-methoxy-1,4-benzoquinone + Acceptor + H2O (R08775, EC 1.14.13.-). Catalysed by 3-demethoxyubiquinol 3-hydroxylase: C2U31_00290.
D-Fructose 1,6-bisphosphate <=> Glycerone phosphate + D-Glyceraldehyde 3-phosphate (R01068, EC 4.1.2.13). Catalysed by fructose-bisphosphate aldolase, class II: C2U31_28125.
D-Glyceraldehyde 3-phosphate <=> Glycerone phosphate (R01015, EC 5.3.1.1). Catalysed by triosephosphate isomerase (TIM): C2U31_11790.
D-Glyceraldehyde 3-phosphate <=> 3-Phospho-D-glyceroyl phosphate. D-Glyceraldehyde 3-phosphate + Orthophosphate + NAD+ <=> 3-Phospho-D-glyceroyl phosphate + NADH + H+ (R01061, EC 1.2.1.12). Catalysed by glyceraldehyde 3-phosphate dehydrogenase (phosphorylating): gap (C2U31_28395).
D-Glyceraldehyde 3-phosphate + D-Fructose 6-phosphate <=> D-Erythrose 4-phosphate + D-Xylulose 5-phosphate. D-Fructose 6-phosphate + D-Glyceraldehyde 3-phosphate <=> D-Erythrose 4-phosphate + D-Xylulose 5-phosphate (R01067, EC 2.2.1.1). Catalysed by transketolase: C2U31_27345, C2U31_27350, tkt (C2U31_28400).
D-Glyceraldehyde 3-phosphate + Sedoheptulose 7-phosphate <=> D-Xylulose 5-phosphate + D-Ribose 5-phosphate. Sedoheptulose 7-phosphate + D-Glyceraldehyde 3-phosphate <=> D-Ribose 5-phosphate + D-Xylulose 5-phosphate (R01641, EC 2.2.1.1). Catalysed by transketolase: C2U31_27345, C2U31_27350, tkt.
D-Ribose 5-phosphate <=> 5-Phospho-alpha-D-ribose 1-diphosphate. ATP + D-Ribose 5-phosphate <=> AMP + 5-Phospho-alpha-D-ribose 1-diphosphate (R01049, EC 2.7.6.1). Catalysed by ribose-phosphate pyrophosphokinase: C2U31_00130, C2U31_30175.
D-Ribose 5-phosphate <=> D-Ribulose 5-phosphate (R01056, EC 5.3.1.6). Catalysed by ribose 5-phosphate isomerase A: C2U31_15640; ribose 5-phosphate isomerase B: rpiB (C2U31_20165).
D-Glyceraldehyde 3-phosphate + Sedoheptulose 7-phosphate <=> D-Erythrose 4-phosphate + D-Fructose 6-phosphate. Sedoheptulose 7-phosphate + D-Glyceraldehyde 3-phosphate <=> D-Erythrose 4-phosphate + D-Fructose 6-phosphate (R08575, EC 2.2.1.2). Catalysed by transaldolase: tal (C2U31_27760).
D-Fructose 6-phosphate <=> D-Fructose 1,6-bisphosphate. D-Fructose 1,6-bisphosphate + H2O <=> D-Fructose 6-phosphate + Orthophosphate (R00762, EC 3.1.3.11). Catalysed by fructose-1,6-bisphosphatase I: C2U31_15010.
L-2-Aminoadipate <=> 2-Oxoadipate. L-2-Aminoadipate + 2-Oxoglutarate <=> 2-Oxoadipate + L-Glutamate (R01939, EC 2.6.1.39). Catalysed by 2-aminoadipate transaminase: C2U31_02905, C2U31_04060.
2-Oxoadipate <=> Glutaryl-CoA. 2-Oxoadipate + CoA + NAD+ <=> Glutaryl-CoA + CO2 + NADH + H+ (R01933, EC 1.2.1.-). Catalysed by dihydrolipoyl dehydrogenase: lpdA, C2U31_21195; 2-oxoglutarate dehydrogenase E2 component (dihydrolipoamide succinyltransferase): C2U31_13545.
Glutaryl-CoA <=> Crotonoyl-CoA. Glutaryl-CoA + Electron-transferring flavoprotein <=> Crotonoyl-CoA + Reduced electron-transferring flavoprotein + CO2 (R02488, EC 1.3.8.6). Catalysed by glutaryl-CoA dehydrogenase: C2U31_27880.
Indole <=> L-Tryptophan. L-Serine + Indole <=> L-Tryptophan + H2O (R00674, EC 4.2.1.20). Catalysed by tryptophan synthase alpha chain: C2U31_12710, C2U31_21670; tryptophan synthase beta chain: trpB.
S-Adenosyl-L-methionine <=> S-Adenosylmethioninamine. S-Adenosyl-L-methionine + H+ <=> S-Adenosylmethioninamine + CO2 (R00178, EC 4.1.1.50). Catalysed by S-adenosylmethionine decarboxylase: speD (C2U31_16155).
L-Arginine <=> Urea + L-Ornithine. L-Arginine + H2O <=> L-Ornithine + Urea (R00551, EC 3.5.3.1). Catalysed by arginase: rocF (C2U31_20595), C2U31_27145.
Urea <=> Urea-1-carboxylate. ATP + Urea + HCO3- <=> ADP + Orthophosphate + Urea-1-carboxylate (R00774, EC 6.3.4.6). Catalysed by urea/guanidine carboxylase: C2U31_04710, uca (C2U31_28910).
Urea-1-carboxylate <=> CO2. Urea-1-carboxylate + H2O <=> 2 CO2 + 2 Ammonia (R00005, EC 3.5.1.54). Catalysed by allophanate hydrolase: atzF (C2U31_28915).
L-Arginine <=> Agmatine. L-Arginine <=> Agmatine + CO2 (R00566, EC 4.1.1.19). Catalysed by arginine decarboxylase: C2U31_00420.
Agmatine <=> Putrescine. Agmatine + H2O <=> Putrescine + Urea (R01157, EC 3.5.3.11). Catalysed by agmatinase: C2U31_27915.
Agmatine <=> N-Carbamoylputrescine. Agmatine + H2O <=> N-Carbamoylputrescine + Ammonia (R01416, EC 3.5.3.12). Catalysed by agmatine deiminase: C2U31_12065.
Prephenate <=> 3-(4-Hydroxyphenyl)pyruvate. Prephenate + NAD+ <=> 3-(4-Hydroxyphenyl)pyruvate + CO2 + NADH + H+ (R01728, EC 1.3.1.12). Catalysed by prephenate dehydrogenase: C2U31_14180.
Isocitrate <=> 2-Oxoglutarate. Isocitrate + NAD+ <=> 2-Oxoglutarate + CO2 + NADH + H+ (R00709, EC 1.1.1.41). Catalysed by isocitrate dehydrogenase (NAD+): C2U31_09005.
Isocitrate <=> Oxalosuccinate. Isocitrate + NADP+ <=> Oxalosuccinate + NADPH + H+ (R01899, EC 1.1.1.42). Catalysed by isocitrate dehydrogenase: C2U31_11305, C2U31_19965.
Oxalosuccinate <=> 2-Oxoglutarate. Oxalosuccinate <=> 2-Oxoglutarate + CO2 (R00268, EC 1.1.1.42). Catalysed by isocitrate dehydrogenase: C2U31_11305, C2U31_19965.
(S)-Malate <=> Fumarate. (S)-Malate <=> Fumarate + H2O (R01082, EC 4.2.1.2). Catalysed by fumarate hydratase, class I: C2U31_09120, C2U31_25645; fumarate hydratase, class II: fumC (C2U31_09270).
D-Glucose 1-phosphate <=> alpha-D-Glucose 6-phosphate (R00959, EC 5.4.2.2). Catalysed by phosphomannomutase / phosphoglucomutase: C2U31_00235, C2U31_26050.
alpha-D-Glucose 6-phosphate <=> beta-D-Glucose 6-phosphate (R02739, EC 5.3.1.9). Catalysed by glucose-6-phosphate isomerase: C2U31_00240, C2U31_26045.
D-Glucono-1,5-lactone 6-phosphate <=> 6-Phospho-D-gluconate. D-Glucono-1,5-lactone 6-phosphate + H2O <=> 6-Phospho-D-gluconate (R02035, EC 3.1.1.31). Catalysed by 6-phosphogluconolactonase: C2U31_14565, C2U31_29655.
alpha-D-Glucose 6-phosphate <=> beta-D-Fructose 6-phosphate (R02740, EC 5.3.1.9). Catalysed by glucose-6-phosphate isomerase: C2U31_00240, C2U31_26045.
alpha-D-Glucose 6-phosphate <=> D-Fructose 6-phosphate (R13199, EC 5.3.1.9). Catalysed by glucose-6-phosphate isomerase: C2U31_00240, C2U31_26045.
D-Glucose 1-phosphate <=> D-Glucose 6-phosphate (R08639, EC 5.4.2.2). Catalysed by phosphomannomutase / phosphoglucomutase: C2U31_00235, C2U31_26050.
D-Glucono-1,5-lactone <=> D-Gluconic acid. D-Glucono-1,5-lactone + H2O <=> D-Gluconic acid (R01519, EC 3.1.1.17). Catalysed by gluconolactonase: C2U31_12180.
D-Glucose 6-phosphate <=> D-Fructose 6-phosphate (R00771, EC 5.3.1.9). Catalysed by glucose-6-phosphate isomerase: C2U31_00240, C2U31_26045.
1D-myo-Inositol 3-phosphate <=> myo-Inositol. 1D-myo-Inositol 3-phosphate + H2O <=> myo-Inositol + Orthophosphate (R01187, EC 3.1.3.25). Catalysed by myo-inositol-1(or 4)-monophosphatase: C2U31_08895, C2U31_26415.
L-Homoserine <=> O-Succinyl-L-homoserine. Succinyl-CoA + L-Homoserine <=> CoA + O-Succinyl-L-homoserine (R01777, EC 2.3.1.46). Catalysed by homoserine O-acetyltransferase/O-succinyltransferase: C2U31_07165.
Succinate <=> Succinyl-CoA. ATP + Succinate + CoA <=> ADP + Orthophosphate + Succinyl-CoA (R00405, EC 6.2.1.5). Catalysed by succinyl-CoA synthetase alpha subunit: C2U31_14880; succinyl-CoA synthetase beta subunit: C2U31_14875.
Succinate <=> Fumarate. Quinone + Succinate <=> Hydroquinone + Fumarate (R02164, EC 1.3.5.1). Catalysed by succinate dehydrogenase flavoprotein subunit: C2U31_13425; succinate dehydrogenase iron-sulfur subunit: sdhB (C2U31_13430); succinate dehydrogenase cytochrome b subunit: sdhC (C2U31_13415); succinate dehydrogenase membrane anchor subunit: sdhD (C2U31_13420); succinate dehydrogenase flavoprotein subunit: C2U31_02415; succinate dehydrogenase iron-sulfur subunit: C2U31_02430; succinate dehydrogenase subunit C: C2U31_02425; succinate dehydrogenase subunit D: C2U31_02420.
Succinate <=> Succinyl-CoA. Succinyl-CoA + Acetate <=> Acetyl-CoA + Succinate (R10343, EC 2.8.3.18). Catalysed by succinyl-CoA:acetate CoA-transferase: C2U31_27970.
L-Threonine <=> Glycine. L-Threonine <=> Glycine + Acetaldehyde (R00751, EC 4.1.2.48). Catalysed by threonine aldolase: C2U31_05115, C2U31_06895, C2U31_13200.
L-Threonine <=> 2-Oxobutanoate. L-Threonine <=> 2-Oxobutanoate + Ammonia (R00996, EC 4.3.1.19). Catalysed by threonine dehydratase: ilvA, C2U31_11690.
Penicillin <=> 6-Aminopenicillanate. Penicillin + H2O <=> Carboxylate + 6-Aminopenicillanate (R02170, EC 3.5.1.11). Catalysed by penicillin G amidase: C2U31_23180.
Fe-coproporphyrin III <=> Coproporphyrin III. Fe-coproporphyrin III + 2 H+ <=> Coproporphyrin III + Fe2+ (R11329, EC 4.99.1.9). Catalysed by protoporphyrin/coproporphyrin ferrochelatase: C2U31_11225.
Aminofructose 6-phosphate <=> Iminoerythrose 4-phosphate. Aminofructose 6-phosphate + D-Ribose 5-phosphate <=> Iminoerythrose 4-phosphate + Sedoheptulose 7-phosphate (R06590, EC 2.2.1.1). Catalysed by transketolase: C2U31_27345, C2U31_27350, tkt.
AMP <=> ADP. ATP + AMP <=> 2 ADP (R00127, EC 2.7.4.3). Catalysed by adenylate kinase: C2U31_24430.
IMP <=> 1-(5'-Phosphoribosyl)-5-formamido-4-imidazolecarboxamide. IMP + H2O <=> 1-(5'-Phosphoribosyl)-5-formamido-4-imidazolecarboxamide (R01127, EC 3.5.4.10). Catalysed by phosphoribosylaminoimidazolecarboxamide formyltransferase / IMP cyclohydrolase: purH (C2U31_09775).
IMP <=> Xanthosine 5'-phosphate. IMP + NAD+ + H2O <=> Xanthosine 5'-phosphate + NADH + H+ (R01130, EC 1.1.1.205). Catalysed by IMP dehydrogenase: C2U31_22810.
Xanthosine 5'-phosphate <=> Xanthosine. Xanthosine 5'-phosphate + H2O <=> Xanthosine + Orthophosphate (R02719, EC 3.1.3.5). Catalysed by 5'-nucleotidase: C2U31_01855; 5'/3'-nucleotidase: C2U31_21250; 5'-nucleotidase / UDP-sugar diphosphatase: C2U31_06400.
L-Asparagine <=> L-Aspartate. L-Asparagine + H2O <=> L-Aspartate + Ammonia (R00485, EC 3.5.1.1). Catalysed by L-asparaginase: C2U31_04610, C2U31_10715; L-asparaginase / beta-aspartyl-peptidase: C2U31_13260.
Sulfate <=> Adenylyl sulfate. ATP + Sulfate <=> Diphosphate + Adenylyl sulfate (R00529, EC 2.7.7.4). Catalysed by sulfate adenylyltransferase subunit 1: C2U31_14290; sulfate adenylyltransferase subunit 2: C2U31_14285.
L-Asparagine <=> L-Aspartate. ATP + L-Aspartate + L-Glutamine + H2O <=> AMP + Diphosphate + L-Asparagine + L-Glutamate (R00578, EC 6.3.5.4). Catalysed by asparagine synthase (glutamine-hydrolysing): asnB (C2U31_00260).
N-Acetylornithine <=> L-Ornithine. N-Acetylornithine + H2O <=> Acetate + L-Ornithine (R00669, EC 3.5.1.16). Catalysed by acetylornithine deacetylase: argE (C2U31_12700), C2U31_24845.
(S)-Lactate <=> Pyruvate. (S)-Lactate + NAD+ <=> Pyruvate + NADH + H+ (R00703, EC 1.1.1.27). Catalysed by L-lactate dehydrogenase: C2U31_03120.
Ethanol <=> Acetaldehyde. Ethanol + NAD+ <=> Acetaldehyde + NADH + H+ (R00754, EC 1.1.1.1). Catalysed by S-(hydroxymethyl)glutathione dehydrogenase / alcohol dehydrogenase: C2U31_06405, C2U31_10540; alcohol dehydrogenase, propanol-preferring: C2U31_20215, C2U31_20600, C2U31_27850.
5-Phosphoribosylamine <=> 5-Phospho-alpha-D-ribose 1-diphosphate. 5-Phosphoribosylamine + Diphosphate + L-Glutamate <=> L-Glutamine + 5-Phospho-alpha-D-ribose 1-diphosphate + H2O (R01072, EC 2.4.2.14). Catalysed by amidophosphoribosyltransferase: C2U31_18255.
L-Leucine <=> 4-Methyl-2-oxopentanoate. L-Leucine + 2-Oxoglutarate <=> 4-Methyl-2-oxopentanoate + L-Glutamate (R01090, EC 2.6.1.42). Catalysed by branched-chain amino acid aminotransferase: C2U31_09855, C2U31_12605.
Butanoyl-CoA <=> Crotonoyl-CoA. Butanoyl-CoA + NAD+ <=> Crotonoyl-CoA + NADH + H+ (R01171, EC 1.3.1.44). Catalysed by enoyl-[acyl-carrier protein] reductase / trans-2-enoyl-CoA reductase (NAD+): C2U31_21120.
Butanoyl-CoA <=> Crotonoyl-CoA. Butanoyl-CoA + FAD <=> FADH2 + Crotonoyl-CoA (R01175, EC 1.3.8.1, 1.3.8.7). Catalysed by butyryl-CoA dehydrogenase: C2U31_21425; acyl-CoA dehydrogenase: C2U31_07680, C2U31_18220, C2U31_20850, C2U31_22330.
alpha-D-Glucose <=> beta-D-Glucose (R01602, EC 5.1.3.3). Catalysed by aldose 1-epimerase: C2U31_26520.
Apo-[acyl-carrier protein] <=> Acyl-carrier protein. CoA + Apo-[acyl-carrier protein] <=> Adenosine 3',5'-bisphosphate + Acyl-carrier protein (R01625, EC 2.7.8.7). Catalysed by holo-[acyl-carrier protein] synthase: C2U31_16215.
(S)-3-Hydroxybutanoyl-CoA <=> Acetoacetyl-CoA. (S)-3-Hydroxybutanoyl-CoA + NAD+ <=> Acetoacetyl-CoA + NADH + H+ (R01975, EC 1.1.1.35). Catalysed by 3-hydroxyacyl-CoA dehydrogenase / enoyl-CoA hydratase / 3-hydroxybutyryl-CoA epimerase: C2U31_26160.
N-Acetylornithine <=> N-Acetyl-L-glutamate 5-semialdehyde. N-Acetylornithine + 2-Oxoglutarate <=> N-Acetyl-L-glutamate 5-semialdehyde + L-Glutamate (R02283, EC 2.6.1.11). Catalysed by acetylornithine/N-succinyldiaminopimelate aminotransferase: C2U31_05380, C2U31_12255, C2U31_15540.
(S)-3-Hydroxybutanoyl-CoA <=> Crotonoyl-CoA. (S)-3-Hydroxybutanoyl-CoA <=> Crotonoyl-CoA + H2O (R03026, EC 4.2.1.17). Catalysed by enoyl-CoA hydratase: C2U31_06815; 3-hydroxyacyl-CoA dehydrogenase / enoyl-CoA hydratase / 3-hydroxybutyryl-CoA epimerase: C2U31_26160.
(S)-2-Methylbutanoyl-CoA <=> 2-Methylbut-2-enoyl-CoA. (S)-2-Methylbutanoyl-CoA + Acceptor <=> 2-Methylbut-2-enoyl-CoA + Reduced acceptor (R03172, EC 1.3.8.1, 1.3.8.7). Catalysed by butyryl-CoA dehydrogenase: C2U31_21425; acyl-CoA dehydrogenase: C2U31_07680, C2U31_18220, C2U31_20850, C2U31_22330.
Links (S)-2-Methylbutanoyl-CoA and CoA. (S)-2-Methylbutanoyl-CoA + Enzyme N6-(dihydrolipoyl)lysine <=> CoA + [Dihydrolipoyllysine-residue (2-methylpropanoyl)transferase] S-(2-methylbutanoyl)dihydrolipoyllysine (R03174, EC 2.3.1.168). Catalysed by 2-oxoisovalerate dehydrogenase E2 component (dihydrolipoyl transacylase): C2U31_17545.
5-Phosphoribosylamine <=> 5'-Phosphoribosylglycinamide. ATP + 5-Phosphoribosylamine + Glycine <=> ADP + Orthophosphate + 5'-Phosphoribosylglycinamide (R04144, EC 6.3.4.13). Catalysed by phosphoribosylamine---glycine ligase: C2U31_25760.
5'-Phosphoribosylglycinamide <=> 5'-Phosphoribosyl-N-formylglycinamide. 10-Formyltetrahydrofolate + 5'-Phosphoribosylglycinamide <=> Tetrahydrofolate + 5'-Phosphoribosyl-N-formylglycinamide (R04325, EC 2.1.2.2). Catalysed by phosphoribosylglycinamide formyltransferase 1: C2U31_24125.
5'-Phosphoribosyl-N-formylglycinamide <=> 2-(Formamido)-N1-(5'-phosphoribosyl)acetamidine. ATP + 5'-Phosphoribosyl-N-formylglycinamide + L-Glutamine + H2O <=> ADP + Orthophosphate + 2-(Formamido)-N1-(5'-phosphoribosyl)acetamidine + L-Glutamate (R04463, EC 6.3.5.3). Catalysed by phosphoribosylformylglycinamidine synthase: C2U31_23135.
2-(Formamido)-N1-(5'-phosphoribosyl)acetamidine <=> Aminoimidazole ribotide. ATP + 2-(Formamido)-N1-(5'-phosphoribosyl)acetamidine <=> ADP + Orthophosphate + Aminoimidazole ribotide (R04208, EC 6.3.3.1). Catalysed by phosphoribosylformylglycinamidine cyclo-ligase: C2U31_09240.
Aminoimidazole ribotide <=> 5-Carboxyamino-1-(5-phospho-D-ribosyl)imidazole. ATP + Aminoimidazole ribotide + HCO3- <=> ADP + Orthophosphate + 5-Carboxyamino-1-(5-phospho-D-ribosyl)imidazole (R07404, EC 6.3.4.18). Catalysed by 5-(carboxyamino)imidazole ribonucleotide synthase: C2U31_28100.
5-Carboxyamino-1-(5-phospho-D-ribosyl)imidazole <=> 1-(5-Phospho-D-ribosyl)-5-amino-4-imidazolecarboxylate (R07405, EC 5.4.99.18). Catalysed by 5-(carboxyamino)imidazole ribonucleotide mutase: purE (C2U31_28105).
1-(5-Phospho-D-ribosyl)-5-amino-4-imidazolecarboxylate <=> 1-(5'-Phosphoribosyl)-5-amino-4-(N-succinocarboxamide)-imidazole. ATP + 1-(5-Phospho-D-ribosyl)-5-amino-4-imidazolecarboxylate + L-Aspartate <=> ADP + Orthophosphate + 1-(5'-Phosphoribosyl)-5-amino-4-(N-succinocarboxamide)-imidazole (R04591, EC 6.3.2.6). Catalysed by phosphoribosylaminoimidazole-succinocarboxamide synthase: C2U31_28115.
1-(5'-Phosphoribosyl)-5-amino-4-(N-succinocarboxamide)-imidazole <=> 1-(5'-Phosphoribosyl)-5-amino-4-imidazolecarboxamide. 1-(5'-Phosphoribosyl)-5-amino-4-(N-succinocarboxamide)-imidazole <=> Fumarate + 1-(5'-Phosphoribosyl)-5-amino-4-imidazolecarboxamide (R04559, EC 4.3.2.2). Catalysed by adenylosuccinate lyase: C2U31_15105.
1-(5'-Phosphoribosyl)-5-amino-4-imidazolecarboxamide <=> 1-(5'-Phosphoribosyl)-5-formamido-4-imidazolecarboxamide. 10-Formyltetrahydrofolate + 1-(5'-Phosphoribosyl)-5-amino-4-imidazolecarboxamide <=> Tetrahydrofolate + 1-(5'-Phosphoribosyl)-5-formamido-4-imidazolecarboxamide (R04560, EC 2.1.2.3). Catalysed by phosphoribosylaminoimidazolecarboxamide formyltransferase / IMP cyclohydrolase: purH.
5'-Phosphoribosylglycinamide <=> 5'-Phosphoribosyl-N-formylglycinamide. Formate + ATP + 5'-Phosphoribosylglycinamide <=> ADP + Orthophosphate + 5'-Phosphoribosyl-N-formylglycinamide (R06974, EC 6.3.1.21). Catalysed by phosphoribosylglycinamide formyltransferase 2: C2U31_02995.
(2S,3S)-3-Hydroxy-2-methylbutanoyl-CoA <=> 2-Methylacetoacetyl-CoA. (2S,3S)-3-Hydroxy-2-methylbutanoyl-CoA + NAD+ <=> 2-Methylacetoacetyl-CoA + NADH + H+ (R04203, EC 1.1.1.35). Catalysed by 3-hydroxyacyl-CoA dehydrogenase / enoyl-CoA hydratase / 3-hydroxybutyryl-CoA epimerase: C2U31_26160.
(2S,3S)-3-Hydroxy-2-methylbutanoyl-CoA <=> 2-Methylbut-2-enoyl-CoA. (2S,3S)-3-Hydroxy-2-methylbutanoyl-CoA <=> 2-Methylbut-2-enoyl-CoA + H2O (R04204, EC 4.2.1.17). Catalysed by enoyl-CoA hydratase: C2U31_06815; 3-hydroxyacyl-CoA dehydrogenase / enoyl-CoA hydratase / 3-hydroxybutyryl-CoA epimerase: C2U31_26160.
2-Octaprenyl-6-methoxy-1,4-benzoquinone <=> 2-Octaprenyl-3-methyl-6-methoxy-1,4-benzoquinone. 2-Octaprenyl-6-methoxy-1,4-benzoquinone + S-Adenosyl-L-methionine <=> 2-Octaprenyl-3-methyl-6-methoxy-1,4-benzoquinone + S-Adenosyl-L-homocysteine (R04990). Catalysed by demethylmenaquinone methyltransferase / 2-methoxy-6-polyprenyl-1,4-benzoquinol methylase: C2U31_07265.
2-Octaprenyl-3-methyl-5-hydroxy-6-methoxy-1,4-benzoquinone <=> Ubiquinone-8. 2-Octaprenyl-3-methyl-5-hydroxy-6-methoxy-1,4-benzoquinone + S-Adenosyl-L-methionine <=> Ubiquinone-8 + S-Adenosyl-L-homocysteine (R05614, EC 2.1.1.64). Catalysed by 2-polyprenyl-6-hydroxyphenyl methylase / 3-demethylubiquinone-9 3-methyltransferase: C2U31_14150.
Lathosterol <=> 7-Dehydrocholesterol. Lathosterol + 2 Ferrocytochrome b5 + Oxygen + 2 H+ <=> 7-Dehydrocholesterol + 2 Ferricytochrome b5 + 2 H2O (R07215, EC 1.14.19.20). Catalysed by Delta7-sterol 5-desaturase: C2U31_04045.
Ethanol <=> Acetaldehyde. Ethanol + Ubiquinone <=> Acetaldehyde + Ubiquinol (R09479, EC 1.1.5.5). Catalysed by alcohol dehydrogenase (quinone), cytochrome c subunit: C2U31_00615.
UDP-glucose <=> D-Glucose 1-phosphate. UTP + D-Glucose 1-phosphate <=> Diphosphate + UDP-glucose (R00289, EC 2.7.7.9). Catalysed by UTP--glucose-1-phosphate uridylyltransferase: galU (C2U31_09830).
(S)-3-Methyl-2-oxopentanoic acid + Enzyme N6-(lipoyl)lysine <=> [Dihydrolipoyllysine-residue (2-methylpropanoyl)transferase] S-(2-methylbutanoyl)dihydrolipoyllysine + CO2 (R04225, EC 1.2.4.4). Catalysed by 2-oxoisovalerate dehydrogenase E1 component subunit alpha: C2U31_17535; 2-oxoisovalerate dehydrogenase E1 component subunit beta: C2U31_17540; 2-oxoisovalerate dehydrogenase E1 component: C2U31_01925.
Prephytoene diphosphate <=> all-trans-Phytoene + Diphosphate (R07270, EC 2.5.1.32). Catalysed by 15-cis-phytoene synthase: hpnD.
Episterol + 2 Ferrocytochrome b5 + Oxygen + 2 H+ <=> 5,7,24(28)-Ergostatrienol + 2 Ferricytochrome b5 + 2 H2O (R07505). Catalysed by Delta7-sterol 5-desaturase: C2U31_04045.
Enzyme N6-(dihydrolipoyl)lysine + NAD+ <=> Enzyme N6-(lipoyl)lysine + NADH + H+ (R07618, EC 1.8.1.4). Catalysed by dihydrolipoyl dehydrogenase: lpdA, C2U31_21195.

[Other genes on the map]
C2U31_13020: phosphate acyltransferase PlsX [K03621; EC 2.3.1.274]
C2U31_21840: hydratase [K12251; EC 3.5.1.53]
C2U31_27535: acyl-CoA--6-aminopenicillanic acid acyltransferase [K19200]
C2U31_19440: SCP2 domain-containing protein [K24843]

[Modules complete in this genome]
Valine/isoleucine biosynthesis, pyruvate => valine / 2-oxobutanoate => isoleucine (M00019)
Cysteine biosynthesis, serine => cysteine (M00021)
Shikimate pathway, phosphoenolpyruvate + erythrose-4P => chorismate (M00022)
Tryptophan biosynthesis, chorismate => tryptophan (M00023)
Phenylalanine biosynthesis, chorismate => phenylpyruvate => phenylalanine (M00024)
Riboflavin biosynthesis, plants and bacteria, GTP => riboflavin/FMN/FAD (M00125)
Histidine biosynthesis, PRPP => histidine (M00026)
Glyoxylate cycle (M00012)
Ubiquinone biosynthesis, prokaryotes, chorismate (+ polyprenyl-PP) => ubiquinol (M00117)
Pantothenate biosynthesis, valine/L-aspartate => pantothenate (M00119)
Threonine biosynthesis, aspartate => homoserine => threonine (M00018)
Heme biosynthesis, plants and bacteria, glutamate => heme (M00121)
Leucine biosynthesis, 2-oxoisovalerate => 2-oxoisocaproate (M00432)
Siroheme biosynthesis, glutamyl-tRNA => siroheme (M00846)
dTDP-L-Rha biosynthesis, Glc-1P => dTDP-L-Rha (M00793)
Ubiquinone biosynthesis, O2-independent, prokaryotes, chorismate (+ polyprenyl-PP) => ubiquinol (M00989)

[Related pathways]
Glycolysis / Gluconeogenesis; Citrate cycle (TCA cycle); Pentose phosphate pathway; Ascorbate and aldarate metabolism; Mycolic acid biosynthesis; Steroid biosynthesis; Ubiquinone and other terpenoid-quinone biosynthesis; Arginine biosynthesis; Purine metabolism; Alanine, aspartate and glutamate metabolism; Glycine, serine and threonine metabolism; Monobactam biosynthesis; Cysteine and methionine metabolism; Valine, leucine and isoleucine degradation; Valine, leucine and isoleucine biosynthesis; Lysine biosynthesis; Penicillin and cephalosporin biosynthesis; Carbapenem biosynthesis; Histidine metabolism; Tryptophan metabolism; Phenylalanine, tyrosine and tryptophan biosynthesis; Novobiocin biosynthesis; Phenazine biosynthesis; Phosphonate and phosphinate metabolism; Cyanoamino acid metabolism; Starch and sucrose metabolism; Streptomycin biosynthesis; Polyketide sugar unit biosynthesis; Acarbose and validamycin biosynthesis; Glycerophospholipid metabolism; alpha-Linolenic acid metabolism; Glyoxylate and dicarboxylate metabolism; Butanoate metabolism; Riboflavin metabolism; Pantothenate and CoA biosynthesis; Porphyrin metabolism; Terpenoid backbone biosynthesis; Carotenoid biosynthesis; Biosynthesis of various antibiotics; Biosynthesis of various plant secondary metabolites
